Rectum.out.p_ctg.gfa.seq.fa.len.circular.fa.122 (ParkinsonLab/ChickenGIT_modeling): arsenate detoxification I
Organism: an organism or community that the file does not name
3 reactions and 4 genes.

- H2O + ATP → Phosphate + H+ + ADP in the cytosol. ATP phosphohydrolase (protein-secreting) (EC 7.6.2.2, 3.6.3.44), encoded by Rectum_out_p_ctg_gfa_seq_fa_len_circular_1084105_1082420.
- H2O [cytosol] + ATP [cytosol] + Phosphate [extracellular space] → 2 Phosphate [cytosol] + H+ [cytosol] + ADP [cytosol]. phosphate-transporting ATPase (EC 3.6.3.27, 3.A.1.7.-, 7.3.2.1), encoded by Rectum_out_p_ctg_gfa_seq_fa_len_circular_1290718_1289720.
- H2O [cytosol] + ATP [cytosol] + fe3 [extracellular space] → Phosphate [cytosol] + H+ [cytosol] + ADP [cytosol] + fe3 [cytosol]. ATP phosphohydrolase (ferric-ion-transporting) (EC 3.6.3.30, 7.2.2.e), encoded by Rectum_out_p_ctg_gfa_seq_fa_len_circular_1360236_1358782 or Rectum_out_p_ctg_gfa_seq_fa_len_circular_729054_731339.

Genes: Rectum_out_p_ctg_gfa_seq_fa_len_circular_1084105_1082420, Rectum_out_p_ctg_gfa_seq_fa_len_circular_1290718_1289720, Rectum_out_p_ctg_gfa_seq_fa_len_circular_1360236_1358782, Rectum_out_p_ctg_gfa_seq_fa_len_circular_729054_731339